One subsystem of Lactobacillus rhamnosus strain Lrh15 (Tjmoutinho/Lactobacillus), a genome-scale metabolic model of Lacticaseibacillus rhamnosus: 3 reactions and 2 genes.
The model file names no subsystems; reactions are grouped by the subsystem or pathway that their identifiers have in BiGG, VMH, KEGG or MetaCyc, so a group may be only a fragment of its pathway.

1. ATP:riboflavin 5'-phosphotransferase, EC 2.7.1.26
   ATP + Riboflavin <=> ADP + FMN + H+  (cytosol)
   Genes: 47715_._147_._peg_._2461 and 47715_._147_._peg_._2461

2. ATP:FMN adenylyltransferase, EC 2.7.7.2
   ATP + FMN => PPi + FAD  (cytosol)
   Genes: 47715_._147_._peg_._2461 and 47715_._147_._peg_._2461

3. 2,5-Diamino-6-hydroxy-4-(5-phosphoribosylamino)-pyrimidine 2-aminohydrolase, EC 3.5.4.26
   H2O + H+ + 2,5-Diamino-6-(5'-phosphoribosylamino)-4-pyrimidineone => NH3 + 5-Amino-6--5-phosphoribosylaminouracil  (cytosol)
   Genes: 47715_._147_._peg_._2016

Genes: 47715_._147_._peg_._2461, 47715_._147_._peg_._2016

Subsystem: Riboflavin metabolism